GCA_000828055.2 (dienerlab/2026_strain_course): L-histidine degradation II
Organism: an organism or community that the file does not name
3 reactions and 4 genes.

1. L-histidine ammonia-lyase (urocanate-forming) (rxn00867_c0), EC 4.3.1.3
   L-Histidine -> NH3 + Urocanate  (cytosol)
   Genes: CP010523_2_2986 or CP010523_2_3584 or CP010523_2_3588

2. 4,5-Dihydro-4-oxo-5-imidazolepropanoate hydro-lyase (rxn02085_c0), EC 4.2.1.49
   H2O + Urocanate -> H+ + 4-Imidazolone-5-propanoate  (cytosol)
   Genes: CP010523_2_3585

3. 4-imidazolone-5-propanoate amidohydrolase (rxn01642_c0), EC 3.5.2.7
   H2O + H+ + 4-Imidazolone-5-propanoate -> N-Formimino-L-glutamate  (cytosol)
   Genes: CP010523_2_3588